AGORA2 Campylobacter jejuni str NCCP No 15742: Citric acid cycle
Organism: Campylobacter jejuni str NCCP No 15742
19 reactions and 19 genes.

- Flavin adenine dinucleotide reduced + Ubiquinone-8 ⇌ Flavin adenine dinucleotide oxidized + Ubiquinol-8 in the cytosol. succinate dehyrdogenase (EC 1.3.99.1), encoded by (H463_RS0102150 or H463_RS0101985) and (H463_RS0102145 or H463_RS0101980).
- Citrate ⇌ cis-Aconitate + Water in the cytosol. aconitase (half-reaction A, Citrate hydro-lyase) (EC 4.2.1.3), encoded by H463_RS0104105.
- cis-Aconitate + Water ⇌ Isocitrate in the cytosol. aconitase (half-reaction B, Isocitrate hydro-lyase) (EC 4.2.1.3), encoded by H463_RS0104105.
- Isocitrate + Nicotinamide adenine dinucleotide phosphate → 2-Oxoglutarate + Carbon dioxide + Nicotinamide adenine dinucleotide phosphate - reduced in the cytosol. Isocitrate Dehydrogenase (NADP) (EC 1.1.1.42), encoded by 1293289.3.514_10.peg or 1293289.3.514_10.peg.
- Carbon dioxide + Reduced ferredoxin + Succinyl-CoA ⇌ 2-Oxoglutarate + Coenzyme A + Oxidized ferredoxin + proton in the cytosol. 2-oxoglutarate synthase (rev) (EC 1.2.7.3), encoded by 1293289.3.518_16.peg.
- Acetyl-CoA + Water + Oxaloacetate → Citrate + Coenzyme A + proton in the cytosol. citrate synthase (EC 2.3.3.1, 2.3.3.16, 2.3.3.3), no gene assigned.
- Citrate + Coenzyme A + proton ⇌ Acetyl-CoA + Water + Oxaloacetate in the cytosol. Oxaloacetate synthase, reversible (EC 2.3.3.1, 2.3.3.3, 4.1.3.7), encoded by 1293289.3.1605.peg.
- L-malate + Nicotinamide adenine dinucleotide ⇌ proton + Nicotinamide adenine dinucleotide - reduced + Oxaloacetate in the cytosol. Malate Dehydrogenase (EC 1.1.1.299, 1.1.1.37), encoded by 1293289.3.515_38.peg.
- ITP(3-) + Oxaloacetate → Carbon dioxide + IDP(3-) + Phosphoenolpyruvate in the cytosol. ITP oxaloacetate carboxy lyase adding ITP phosphoenolpyruvate forming, irreversible, encoded by H463_RS0104040.
- ATP + Oxaloacetate → ADP + Carbon dioxide + Phosphoenolpyruvate in the cytosol. phosphoenolpyruvate carboxykinase (EC 4.1.1.49), encoded by 1293289.3.899_20.peg.
- Fumarate + Menaquinol 8 → Menaquinone 8 + Succinate in the cytosol. fumarate reductase (EC 1.3.99.1), encoded by (H463_RS0102145 or H463_RS0101980) or unknown genes and WP_002861159.1 and unknown gene) or ((H463_RS0101980 or H463_RS0102145) and (H463_RS0102150 or H463_RS0101985)).
- L-malate + Menaquinone 8 → Menaquinol 8 + Oxaloacetate in the cytosol. Malate dehydrogenase (menaquinone 8 as acceptor) (EC 1.1.5.4), encoded by 1293289.3.380_40.peg.
- Flavin adenine dinucleotide oxidized + Succinate ⇌ Flavin adenine dinucleotide reduced + Fumarate in the cytosol. succinate dehydrogenase (EC 1.3.5.2), encoded by ((H463_RS0101985 or H463_RS0102150) and unknown gene and (H463_RS0102145 or H463_RS0101980)) or WP_002861159.1.
- Fumarate + Ubiquinol-8 → Ubiquinone-8 + Succinate in the cytosol. fumarate reductase (EC 1.3.99.1), no gene assigned.
- Ubiquinone-8 + Succinate → Fumarate + Ubiquinol-8 in the cytosol. succinate dehydrogenase (irreversible) (EC 1.3.5.2), no gene assigned.
- Fumarate + Water ⇌ L-malate in the cytosol. Fumarase (EC 4.2.1.2), encoded by 1293289.3.1329_36.peg or 1293289.3.81_36.peg.
- Flavin adenine dinucleotide oxidized + L-malate → Flavin adenine dinucleotide reduced + Oxaloacetate in the cytosol. (S)-Malate:FAD oxidoreductase, irreversible, encoded by H463_RS0101900 or WP_002859474.1.
- L-malate + Ubiquinone-8 → Oxaloacetate + Ubiquinol-8 in the cytosol. Malate dehydrogenase (ubiquinone 8 as acceptor) (EC 1.1.5.4), encoded by 1293289.3.380_40.peg.
- ATP + Coenzyme A + Succinate ⇌ ADP + hydrogenphosphate + Succinyl-CoA in the cytosol. succinyl-CoA synthetase (ADP-forming) (EC 6.2.1.5), encoded by 1293289.3.516_21.peg or 1293289.3.517_20.peg.

Genes: H463_RS0104105, H463_RS0102145, H463_RS0101980, WP_002861159.1, H463_RS0102150, H463_RS0101985, 1293289.3.1329_36.peg, 1293289.3.81_36.peg, 1293289.3.514_10.peg, H463_RS0101900, WP_002859474.1, 1293289.3.515_38.peg, 1293289.3.380_40.peg, H463_RS0104040, 1293289.3.1605.peg, 1293289.3.518_16.peg, 1293289.3.899_20.peg, 1293289.3.516_21.peg, 1293289.3.517_20.peg